Pathway: Metabolic pathways - Siniperca chuatsi (mandarin fish) (part 10 of 13)
KEGG pathway schu01100
Organism: Siniperca chuatsi (mandarin fish) (Eukaryotes > Animals > Fishes > other Teleostei)
Genes are placed on KEGG's reference pathway by orthology. The organism may not use every step.

Further reactions
- Estriol <=> 16alpha-Hydroxyestrone. Estriol + NAD+ <=> 16alpha-Hydroxyestrone + NADH + H+ (R04681, EC 1.1.1.62). Catalysed by 17beta-estradiol 17-dehydrogenase: hsd17b1; 17beta-estradiol 17-dehydrogenase / very-long-chain 3-oxoacyl-CoA reductase: hsd17b12a, hsd17b12b, hsd20b2; 17beta-estradiol 17-dehydrogenase / 3alpha(17beta)-hydroxysteroid dehydrogenase (NAD+): hsd17b2; 17beta-estradiol 17-dehydrogenase / 3alpha(17beta)-hydroxysteroid dehydrogenase (NAD+) / 3-oxoacyl-[acyl-carrier protein] reductase alpha subunit: hsd17b8; 17beta-estradiol 17-dehydrogenase / 3beta-hydroxysteroid 3-dehydrogenase: hsd17b7, 122887524.
- Estriol <=> 16alpha-Hydroxyestrone. Estriol + NADP+ <=> 16alpha-Hydroxyestrone + NADPH + H+ (R04682, EC 1.1.1.62). Catalysed by 17beta-estradiol 17-dehydrogenase: hsd17b1; 17beta-estradiol 17-dehydrogenase / very-long-chain 3-oxoacyl-CoA reductase: hsd17b12a, hsd17b12b, hsd20b2; 17beta-estradiol 17-dehydrogenase / 3alpha(17beta)-hydroxysteroid dehydrogenase (NAD+): hsd17b2; 17beta-estradiol 17-dehydrogenase / 3alpha(17beta)-hydroxysteroid dehydrogenase (NAD+) / 3-oxoacyl-[acyl-carrier protein] reductase alpha subunit: hsd17b8; 17beta-estradiol 17-dehydrogenase / 3beta-hydroxysteroid 3-dehydrogenase: hsd17b7, 122887524.
- Estrone <=> Estradiol-17beta. Estradiol-17beta + NADP+ <=> Estrone + NADPH + H+ (R02353, EC 1.1.1.62). Catalysed by 17beta-estradiol 17-dehydrogenase: hsd17b1; 17beta-estradiol 17-dehydrogenase / very-long-chain 3-oxoacyl-CoA reductase: hsd17b12a, hsd17b12b, hsd20b2; 17beta-estradiol 17-dehydrogenase / 3alpha(17beta)-hydroxysteroid dehydrogenase (NAD+): hsd17b2; 17beta-estradiol 17-dehydrogenase / 3alpha(17beta)-hydroxysteroid dehydrogenase (NAD+) / 3-oxoacyl-[acyl-carrier protein] reductase alpha subunit: hsd17b8; 17beta-estradiol 17-dehydrogenase / 3beta-hydroxysteroid 3-dehydrogenase: hsd17b7, 122887524.
- Thymine <=> Thymidine. Thymidine + Orthophosphate <=> Thymine + 2-Deoxy-D-ribose 1-phosphate (R01570, EC 2.4.2.4). Catalysed by thymidine phosphorylase: 122870959.
- Thymidine <=> dTMP. ATP + Thymidine <=> ADP + dTMP (R01567, EC 2.7.1.21). Catalysed by thymidine kinase: tk1 (122873975), tk2 (122883910).
- dTMP <=> dTDP. dTDP + H2O <=> dTMP + Orthophosphate (R02092, EC 3.6.1.5). Catalysed by apyrase: entpd1, entpd3.
- dTDP <=> dTTP. dTTP + H2O <=> dTDP + Orthophosphate (R02095, EC 3.6.1.5). Catalysed by apyrase: entpd1, entpd3.
- dTTP <=> dTMP. dTTP + H2O <=> dTMP + Diphosphate (R11323, EC 3.6.1.9, 3.6.1.-). Catalysed by ectonucleotide pyrophosphatase/phosphodiesterase family member 1/3: enpp1, 122864476; putative bifunctional nucleoside triphosphate pyrophosphatase / methyltransferase: asmtl.
- Thymidine <=> dTMP. dTMP + H2O <=> Thymidine + Orthophosphate (R01569, EC 3.1.3.5, 3.1.3.89). Catalysed by 5'-deoxynucleotidase: hddc2; 5'-nucleotidase: 122861402, nt5e.
- Thomsen-Friedenreich antigen <=> Sialyl T antigen. CMP-N-acetylneuraminate + Thomsen-Friedenreich antigen <=> CMP + Sialyl T antigen (R05913, EC 2.4.3.4). Catalysed by beta-galactoside alpha-2,3-sialyltransferase (sialyltransferase 4A): 122864233; beta-galactoside alpha-2,3-sialyltransferase (sialyltransferase 4B): st3gal2 (122875173).
- Sialyl T antigen <=> (Gal)1 (GalNAc)1 (Neu5Ac)2 (Ser/Thr)1. CMP-N-acetylneuraminate + Sialyl T antigen <=> CMP + G00027 (R05914, EC 2.4.3.3, 2.4.3.7). Catalysed by N-acetylgalactosaminide alpha-2,6-sialyltransferase (sialyltransferase 7C): st6galnac3 (122886774); N-acetylgalactosaminide alpha-2,6-sialyltransferase (sialyltransferase 7D): st6galnac4 (122866176); alpha-N-acetylgalactosaminide alpha-2,6-sialyltransferase (sialyltransferase 7B): st6galnac (122867537).
- (GalNAc)1 (GlcNAc)1 (Ser/Thr)1 <=> (Gal)1 (GalNAc)1 (GlcNAc)1 (Ser/Thr)1. UDP-D-galactose + G00031 <=> UDP + G00032 (R07628, EC 2.4.1.-). Catalysed by beta-1,4-galactosyltransferase 5: b4galt5.
- Biotin <=> Biotinyl-5'-AMP. ATP + Biotin <=> Diphosphate + Biotinyl-5'-AMP (R01074, EC 6.3.4.10, 6.3.4.11, 6.3.4.15, 6.3.4.9). Catalysed by biotin---protein ligase: hlcs (122888245).
- Biotinyl-5'-AMP <=> Holo-[carboxylase]. Biotinyl-5'-AMP + Apo-[carboxylase] <=> AMP + Holo-[carboxylase] (R05145, EC 6.3.4.10, 6.3.4.11, 6.3.4.15, 6.3.4.9). Catalysed by biotin---protein ligase: hlcs.
- HCO3- <=> CO2. HCO3- + H+ <=> CO2 + H2O (R10092, EC 4.2.1.1). Catalysed by carbonic anhydrase: car15 (122865878), ca5a (122874517), ca12 (122875365), ca7 (122880667), ca14 (122882128), ca6 (122882486), ca8 (122886777); carbonic anhydrase 2: 122866807, cahz (122886656); carbonic anhydrase 4: ca15b (122867672), ca4b (122879368), ca4c (122888587), ca4a (122888687).
- Starch <=> alpha-D-Glucose. Starch + H2O <=> D-Glucose + Starch (R01790, EC 3.2.1.3). Catalysed by maltase-glucoamylase: si.
- Starch <=> Dextrin. Starch <=> Dextrin + Maltose (R02112, EC 3.2.1.1). Catalysed by alpha-amylase: 122887178.
- Maltodextrin <=> Maltose. Maltodextrin + H2O <=> Maltose (R11262, EC 3.2.1.1). Catalysed by alpha-amylase: 122887178.
- Maltose <=> D-Glucose. Maltose + H2O <=> 2 D-Glucose (R00028, EC 3.2.1.20). Catalysed by maltase-glucoamylase: si; lysosomal alpha-glucosidase: gaa, gaa2; neutral alpha-glucosidase C: ganc.
- S-Adenosyl-L-homocysteine <=> S-Adenosyl-L-methionine. S-Adenosyl-L-methionine + Glycine <=> S-Adenosyl-L-homocysteine + Sarcosine (R00367, EC 2.1.1.20). Catalysed by glycine N-methyltransferase: gnmt (122861874).
- 6-Pyruvoyltetrahydropterin <=> 6-Lactoyl-5,6,7,8-tetrahydropterin. 6-Lactoyl-5,6,7,8-tetrahydropterin + NADP+ <=> 6-Pyruvoyltetrahydropterin + NADPH + H+ (R04285, EC 1.1.1.184, 1.1.1.21). Catalysed by aldehyde reductase: 122871099; carbonyl reductase 1: cbr1 (122884502).
- 6-Lactoyl-5,6,7,8-tetrahydropterin <=> Tetrahydrobiopterin. Tetrahydrobiopterin + NADP+ <=> 6-Lactoyl-5,6,7,8-tetrahydropterin + NADPH + H+ (R01813, EC 1.1.1.153). Catalysed by sepiapterin reductase: spra, sprb.
- Tetrahydrobiopterin <=> Dihydrobiopterin. Dihydrobiopterin + NADH + H+ <=> Tetrahydrobiopterin + NAD+ (R01793, EC 1.5.1.34). Catalysed by dihydropteridine reductase: qdpra (122880518).
- 7,8-Dihydrobiopterin <=> Sepiapterin. 7,8-Dihydrobiopterin + NADP+ <=> Sepiapterin + NADPH + H+ (R02975, EC 1.1.1.153, 1.1.1.184). Catalysed by sepiapterin reductase: spra, sprb; carbonyl reductase 1: cbr1.
- Tetrahydrobiopterin <=> Dihydrobiopterin. Dihydrobiopterin + NADPH + H+ <=> Tetrahydrobiopterin + NADP+ (R01794, EC 1.5.1.34). Catalysed by dihydropteridine reductase: qdpra.
- Tetrahydrobiopterin <=> 4a-Hydroxytetrahydrobiopterin. L-Phenylalanine + Tetrahydrobiopterin + Oxygen <=> L-Tyrosine + 4a-Hydroxytetrahydrobiopterin (R07211, EC 1.14.16.1). Catalysed by phenylalanine-4-hydroxylase: pah.
- 4a-Hydroxytetrahydrobiopterin <=> Dihydrobiopterin. 4a-Hydroxytetrahydrobiopterin <=> Dihydrobiopterin + H2O (R04734, EC 4.2.1.96). Catalysed by 4a-hydroxytetrahydrobiopterin dehydratase: pcbd1 (122884857), 122888362.
- Tetrahydrobiopterin <=> 4a-Hydroxytetrahydrobiopterin. L-Tyrosine + Tetrahydrobiopterin + Oxygen <=> 3,4-Dihydroxy-L-phenylalanine + 4a-Hydroxytetrahydrobiopterin (R07212, EC 1.14.16.2). Catalysed by tyrosine 3-monooxygenase: th2, th.
- Tetrahydrobiopterin <=> 4a-Hydroxytetrahydrobiopterin. L-Tryptophan + Tetrahydrobiopterin + Oxygen <=> 5-Hydroxy-L-tryptophan + 4a-Hydroxytetrahydrobiopterin (R07213, EC 1.14.16.4). Catalysed by tryptophan 5-monooxygenase: tph2, tph1a.
- Tetrahydrobiopterin <=> 6-(1'-Hydroxy-2'-oxopropyl)-tetrahydropterin. Tetrahydrobiopterin + NADP+ <=> 6-(1'-Hydroxy-2'-oxopropyl)-tetrahydropterin + NADPH + H+ (R11764, EC 1.1.1.21). Catalysed by aldehyde reductase: 122871099.
- 6-(1'-Hydroxy-2'-oxopropyl)-tetrahydropterin <=> 6-Pyruvoyltetrahydropterin. 6-(1'-Hydroxy-2'-oxopropyl)-tetrahydropterin + NADP+ <=> 6-Pyruvoyltetrahydropterin + NADPH + H+ (R11763, EC 1.1.1.153). Catalysed by sepiapterin reductase: spra, sprb.
- Tetrahydrobiopterin <=> 7,8-Dihydrobiopterin. Tetrahydrobiopterin + NADP+ <=> 7,8-Dihydrobiopterin + NADPH + H+ (R11765, EC 1.5.1.3). Catalysed by dihydrofolate reductase: zgc:153031, dhfr.
- Naringenin <=> Naringenin 7-O-beta-D-glucoside. Naringenin 7-O-beta-D-glucoside + H2O <=> Naringenin + beta-D-Glucose (R13081, EC 3.2.1.21). Catalysed by beta-glucosidase: gba3.
- N-Acetylneuraminate <=> N-Acetyl-D-mannosamine. N-Acetylneuraminate <=> N-Acetyl-D-mannosamine + Pyruvate (R01811, EC 4.1.3.3). Catalysed by N-acetylneuraminate lyase: npl (122877241).
- Tyramine <=> 4-Hydroxyphenylacetaldehyde. Tyramine + H2O + Oxygen <=> 4-Hydroxyphenylacetaldehyde + Ammonia + Hydrogen peroxide (R02382, EC 1.4.3.21, 1.4.3.4). Catalysed by monoamine oxidase: si:ch211-127i16.2, maoa; primary-amine oxidase: aoc2.
- Very-long-chain acyl-CoA <=> Very-long-chain trans-2,3-dehydroacyl-CoA. Very-long-chain acyl-CoA + NADP+ <=> Very-long-chain trans-2,3-dehydroacyl-CoA + NADPH + H+ (R10828, EC 1.3.1.93). Catalysed by very-long-chain enoyl-CoA reductase: tecrl2a (122866568), 122868662, tecrb (122873427).
- 1,3-Diaminopropane <=> 3-Aminopropanal. 1,3-Diaminopropane + Oxygen + H2O <=> 3-Aminopropanal + Ammonia + Hydrogen peroxide (R03139, EC 1.4.3.21). Catalysed by primary-amine oxidase: aoc2.
- (S)-4-Hydroxymandelonitrile <=> Dhurrin. Dhurrin + H2O <=> (S)-4-Hydroxymandelonitrile + beta-D-Glucose (R10035, EC 3.2.1.21). Catalysed by beta-glucosidase: gba3.
- Sphinganine <=> Sphinganine 1-phosphate. ATP + Sphinganine <=> ADP + Sphinganine 1-phosphate (R02976, EC 2.7.1.91). Catalysed by sphingosine kinase: 122873582, sphk2.
- Sphinganine 1-phosphate <=> Ethanolamine phosphate. Sphinganine 1-phosphate <=> Ethanolamine phosphate + Hexadecanal (R02464, EC 4.1.2.27). Catalysed by sphinganine-1-phosphate aldolase: sgpl1.
- Ethanolamine phosphate <=> Acetaldehyde. Ethanolamine phosphate + H2O <=> Acetaldehyde + Ammonia + Orthophosphate (R00748, EC 4.2.3.2). Catalysed by ethanolamine-phosphate phospho-lyase: etnppl (122869674).
- Sphinganine <=> Dihydroceramide. Dihydroceramide + H2O <=> Fatty acid + Sphinganine (R06518, EC 3.5.1.23). Catalysed by dihydroceramidase: acer3 (122888375); acid ceramidase: asah1b; neutral ceramidase: asah2.
- Sphinganine <=> Sphinganine 1-phosphate. Sphinganine 1-phosphate + H2O <=> Sphinganine + Orthophosphate (R06520, EC 3.1.3.4). Catalysed by phospholipid phosphatase: plpp2a, plpp1a, ppap2d, 122873751, 122876914, plpp3, plpp2b, 122887576; sphingosine-1-phosphate phosphatase 1: sgpp1b (122861493), 122862800; sphingosine-1-phosphate phosphotase 2: sgpp2 (122878856).
- Phytosphingosine <=> Phytoceramide. Phytoceramide + H2O <=> Fatty acid + Phytosphingosine (R06528, EC 3.5.1.23). Catalysed by acid ceramidase: asah1b; neutral ceramidase: asah2.
- N-Acylsphingosine <=> Ceramide 1-phosphate. ATP + N-Acylsphingosine <=> ADP + Ceramide 1-phosphate (R01495, EC 2.7.1.138). Catalysed by ceramide kinase: cerk (122870922), 122874805, zgc:158263 (122883244).
- N-Acylsphingosine <=> Sphingosine. Acyl-CoA + Sphingosine <=> CoA + N-Acylsphingosine (R01496, EC 2.3.1.291, 2.3.1.297, 2.3.1.298, 2.3.1.299). Catalysed by sphingoid base N-stearoyltransferase: cers1; sphingoid base N-palmitoyltransferase: 122883333, cers5, cers6; very-long-chain ceramide synthase / ultra-long-chain ceramide synthase: cers3a, cers3b.
- Sphingosine <=> Psychosine. UDP-alpha-D-galactose + Sphingosine <=> UDP + Psychosine (R01928, EC 2.4.1.47). Catalysed by ceramide galactosyltransferase: ugt8.
- Sphingosine <=> Sphingosine 1-phosphate. Sphingosine 1-phosphate + H2O <=> Sphingosine + Orthophosphate (R06521, EC 3.1.3.4). Catalysed by phospholipid phosphatase: plpp2a, plpp1a, ppap2d, 122873751, 122876914, plpp3, plpp2b, 122887576; sphingosine-1-phosphate phosphatase 1: sgpp1b, 122862800; sphingosine-1-phosphate phosphotase 2: sgpp2.
- Sphingosine <=> Psychosine. Psychosine + H2O <=> D-Galactose + Sphingosine (R13179, EC 3.2.1.46). Catalysed by galactosylceramidase: galcb (122862361).
- N-Acylsphingosine <=> Glucosylceramide. Glucosylceramide + H2O <=> D-Glucose + N-Acylsphingosine (R01498, EC 3.2.1.45). Catalysed by glucosylceramidase: gba1 (122881280); non-lysosomal glucosylceramidase: gba2 (122870048).
- N-Acylsphingosine <=> Sphingomyelin. Sphingomyelin + H2O <=> N-Acylsphingosine + Choline phosphate (R02541, EC 3.1.4.12). Catalysed by sphingomyelin phosphodiesterase: smpd1 (122888525); sphingomyelin phosphodiesterase 2: smpd2b (122864678); sphingomyelin phosphodiesterase 3: smpd3 (122875089), smpd5 (122881354); sphingomyelin phosphodiesterase 4: smpd4 (122869978); ectonucleotide pyrophosphatase/phosphodiesterase family member 7: 122869087, zgc:153896 (122881097).
- N-Acylsphingosine <=> Galactosylceramide. Galactosylceramide + H2O <=> D-Galactose + N-Acylsphingosine (R03617, EC 3.2.1.46). Catalysed by galactosylceramidase: galcb.
- Galactosylceramide <=> GM4. Galactosylceramide + N-Acetylneuraminate <=> GM4 + H2O (R04018, EC 3.2.1.18). Catalysed by sialidase-1: neu1 (122863854); sialidase-2/3/4: neu4 (122879664), neu3.1 (122888499).
- Galactosylceramide <=> Sulfatide. Sulfatide + H2O <=> Galactosylceramide + Sulfate (R04856, EC 3.1.6.8). Catalysed by arylsulfatase A: arsa (122874688).
- N-Acylsphingosine <=> Ceramide 1-phosphate. Ceramide 1-phosphate + H2O <=> N-Acylsphingosine + Orthophosphate (R06522, EC 3.1.3.4). Catalysed by phospholipid phosphatase: plpp2a, plpp1a, ppap2d, 122873751, 122876914, plpp3, plpp2b, 122887576; sphingosine-1-phosphate phosphatase 1: sgpp1b, 122862800; sphingosine-1-phosphate phosphotase 2: sgpp2.
- N-Acylsphingosine <=> Sphingomyelin. N-Acylsphingosine + Phosphatidylcholine <=> Sphingomyelin + 1,2-Diacyl-sn-glycerol (R08969, EC 2.7.8.27). Catalysed by sphingomyelin synthase / ceramide phosphoethanolamine synthase / phosphatidylethanolamine phospholipase C: 122870189, sgms2a (122873453), sgms1a (122884083).
- S-(Hydroxymethyl)glutathione <=> S-Formylglutathione. S-(Hydroxymethyl)glutathione + NAD+ <=> S-Formylglutathione + NADH + H+ (R06983, EC 1.1.1.284). Catalysed by S-(hydroxymethyl)glutathione dehydrogenase / alcohol dehydrogenase: 122861390, 122861391, 122879940, 122879941.
- S-Formylglutathione <=> Formate. S-Formylglutathione + H2O <=> Formate + Glutathione (R00527, EC 3.1.2.12). Catalysed by S-formylglutathione hydrolase: esd (122885194).
- (GlcNAc)2 (Man)5 (Asn)1 <=> (GlcNAc)3 (Man)5 (Asn)1. UDP-N-acetyl-D-glucosamine + G00012 <=> UDP + G00013 (R05983, EC 2.4.1.101). Catalysed by alpha-1,3-mannosyl-glycoprotein beta-1,2-N-acetylglucosaminyltransferase: mgat1b (122864721), mgat1a (122881724).
- (GalNAc)2 (GlcA)1 (S)2 <=> DWA-2. G12336 + H2O <=> DWA-2 + N-Acetylgalactosamine 4-sulfate (R07825, EC 3.2.1.35). Catalysed by hyaluronoglucosaminidase: hyal2b, 122871002, hyal4, 122875245, 122875302, hyal6, hyal3, si:dkey-72l14.3, hyal2a, hyal1.
- Molybdoenzyme molybdenum cofactor <=> Thio-molybdenum cofactor. Molybdoenzyme molybdenum cofactor + L-Cysteine + Reduced acceptor + H+ <=> Thio-molybdenum cofactor + L-Alanine + H2O + Acceptor (R11583, EC 2.8.1.9). Catalysed by molybdenum cofactor sulfurtransferase: mocos (122884833).
- Dopamine <=> 3,4-Dihydroxyphenylacetaldehyde. Dopamine + H2O + Oxygen <=> 3,4-Dihydroxyphenylacetaldehyde + Ammonia + Hydrogen peroxide (R04300, EC 1.4.3.21, 1.4.3.4). Catalysed by monoamine oxidase: si:ch211-127i16.2, maoa; primary-amine oxidase: aoc2.
- Dopamine <=> 3-Methoxytyramine. S-Adenosyl-L-methionine + Dopamine <=> S-Adenosyl-L-homocysteine + 3-Methoxytyramine (R04301, EC 2.1.1.6). Catalysed by catechol O-methyltransferase: tomt (122879194), 122879924, comtb (122888105).
- 3-Methoxytyramine <=> 3-Methoxy-4-hydroxyphenylacetaldehyde. 3-Methoxytyramine + H2O + Oxygen <=> 3-Methoxy-4-hydroxyphenylacetaldehyde + Hydrogen peroxide + Ammonia (R04890, EC 1.4.3.4). Catalysed by monoamine oxidase: si:ch211-127i16.2, maoa.
- 3-Methoxy-4-hydroxyphenylacetaldehyde <=> Homovanillate. 3-Methoxy-4-hydroxyphenylacetaldehyde + NAD+ + H2O <=> Homovanillate + NADH + H+ (R04888, EC 1.2.1.5). Catalysed by aldehyde dehydrogenase (NAD(P)+): aldh3b1, aldh3b4.
- Homovanillate <=> 3,4-Dihydroxyphenylacetate. S-Adenosyl-L-methionine + 3,4-Dihydroxyphenylacetate <=> S-Adenosyl-L-homocysteine + Homovanillate (R03304, EC 2.1.1.6). Catalysed by catechol O-methyltransferase: tomt, 122879924, comtb.
- 3-Methoxy-4-hydroxyphenylacetaldehyde <=> Homovanillate. 3-Methoxy-4-hydroxyphenylacetaldehyde + NADP+ + H2O <=> Homovanillate + NADPH + H+ (R04889, EC 1.2.1.5). Catalysed by aldehyde dehydrogenase (NAD(P)+): aldh3b1, aldh3b4.
- gamma-L-Glutamyl-L-cysteine <=> 5-Oxoproline + L-Cysteine (R02743, EC 4.3.2.9). Catalysed by gamma-glutamylcyclotransferase: ggcta (122863929), ggctb (122880964).
- 5-Oxoproline <=> L-Glutamate. ATP + 5-Oxoproline + 2 H2O <=> ADP + Orthophosphate + L-Glutamate (R00251, EC 3.5.2.9). Catalysed by 5-oxoprolinase (ATP-hydrolysing): oplah (122866898).
- Propanoate <=> Propanoyl-CoA. ATP + Propanoate + CoA <=> AMP + Diphosphate + Propanoyl-CoA (R00925, EC 6.2.1.1, 6.2.1.17). Catalysed by acetyl-CoA synthetase: 122862798, acss2, acss1, acss2l; propionyl-CoA synthetase: acss3 (122870937).
- D-Tagatose 6-phosphate <=> D-Tagatose 1,6-bisphosphate. D-Tagatose 6-phosphate + ATP <=> D-Tagatose 1,6-bisphosphate + ADP (R03236, EC 2.7.1.11). Catalysed by 6-phosphofructokinase 1: pfkpa, pfkmb, pfkma, pfkla, 122886641.
- D-Tagatose 6-phosphate <=> D-Tagatose 1,6-bisphosphate. CTP + D-Tagatose 6-phosphate <=> CDP + D-Tagatose 1,6-bisphosphate (R03237, EC 2.7.1.11). Catalysed by 6-phosphofructokinase 1: pfkpa, pfkmb, pfkma, pfkla, 122886641.
- D-Tagatose 6-phosphate <=> D-Tagatose 1,6-bisphosphate. UTP + D-Tagatose 6-phosphate <=> UDP + D-Tagatose 1,6-bisphosphate (R03238, EC 2.7.1.11). Catalysed by 6-phosphofructokinase 1: pfkpa, pfkmb, pfkma, pfkla, 122886641.
- D-Tagatose 6-phosphate <=> D-Tagatose 1,6-bisphosphate. ITP + D-Tagatose 6-phosphate <=> IDP + D-Tagatose 1,6-bisphosphate (R03239, EC 2.7.1.11). Catalysed by 6-phosphofructokinase 1: pfkpa, pfkmb, pfkma, pfkla, 122886641.
- D-myo-Inositol 1,4,5-trisphosphate <=> 1D-myo-Inositol 1,4-bisphosphate. D-myo-Inositol 1,4,5-trisphosphate + H2O <=> 1D-myo-Inositol 1,4-bisphosphate + Orthophosphate (R03394, EC 3.1.3.56). Catalysed by inositol polyphosphate 5-phosphatase INPP5A: inpp5l, inpp5a; inositol polyphosphate 5-phosphatase INPP5J/K: inpp5ja, inpp5jb, inpp5ka, inpp5kb.
- 1D-myo-Inositol 1,4-bisphosphate <=> myo-Inositol 4-phosphate. 1D-myo-Inositol 1,4-bisphosphate + H2O <=> myo-Inositol 4-phosphate + Orthophosphate (R03393, EC 3.1.3.57). Catalysed by inositol polyphosphate 1-phosphatase: inpp1.
- D-myo-Inositol 1,4,5-trisphosphate <=> 1D-myo-Inositol 1,3,4,5-tetrakisphosphate. 1D-myo-Inositol 1,3,4,5-tetrakisphosphate + H2O <=> D-myo-Inositol 1,4,5-trisphosphate + Orthophosphate (R03434, EC 3.1.3.62). Catalysed by multiple inositol-polyphosphate phosphatase / 2,3-bisphosphoglycerate 3-phosphatase: 122884082.
- 1D-myo-Inositol 1,3,4,5-tetrakisphosphate <=> 1D-myo-Inositol 1,3,4-trisphosphate. ATP + 1D-myo-Inositol 1,3,4-trisphosphate <=> ADP + 1D-myo-Inositol 1,3,4,5-tetrakisphosphate (R03428, EC 2.7.1.159). Catalysed by inositol-1,3,4-trisphosphate 5/6-kinase / inositol-tetrakisphosphate 1-kinase: itpk1b, 122878498.
- D-myo-Inositol 1,4,5-trisphosphate <=> 1D-myo-Inositol 1,4,5,6-tetrakisphosphate. ATP + D-myo-Inositol 1,4,5-trisphosphate <=> ADP + 1D-myo-Inositol 1,4,5,6-tetrakisphosphate (R05800, EC 2.7.1.151). Catalysed by inositol-polyphosphate multikinase: ipmkb.
- 1D-myo-Inositol 1,4,5,6-tetrakisphosphate <=> 1D-myo-Inositol 1,3,4,5,6-pentakisphosphate. ATP + 1D-myo-Inositol 1,4,5,6-tetrakisphosphate <=> ADP + 1D-myo-Inositol 1,3,4,5,6-pentakisphosphate (R05801, EC 2.7.1.151). Catalysed by inositol-polyphosphate multikinase: ipmkb.
- Putrescine <=> 4-Aminobutyraldehyde. Putrescine + Oxygen + H2O <=> 4-Aminobutyraldehyde + Ammonia + Hydrogen peroxide (R01151, EC 1.4.3.22). Catalysed by diamine oxidase: aoc1.
- 4-Aminobutyraldehyde <=> 4-Aminobutanoate. 4-Aminobutyraldehyde + NADP+ + H2O <=> 4-Aminobutanoate + NADPH + H+ (R01986, EC 1.2.1.3). Catalysed by aldehyde dehydrogenase (NAD+): aldh16a1, 122878954, 122878955, 122880938, aldh3a2b; aldehyde dehydrogenase family 9 member A1: 122877642, aldh9a1b; aldehyde dehydrogenase family 7 member A1: aldh7a1.
- 4-Aminobutyraldehyde <=> 4-Aminobutanoate. 4-Aminobutyraldehyde + NAD+ + H2O <=> 4-Aminobutanoate + NADH + H+ (R02549, EC 1.2.1.3). Catalysed by aldehyde dehydrogenase (NAD+): aldh16a1, 122878954, 122878955, 122880938, aldh3a2b; aldehyde dehydrogenase family 9 member A1: 122877642, aldh9a1b; aldehyde dehydrogenase family 7 member A1: aldh7a1.
- N-Methylputrescine <=> 1-Methylpyrrolinium. N-Methylputrescine + Oxygen + H+ <=> 1-Methylpyrrolinium + Hydrogen peroxide + Ammonia (R04027, EC 1.4.3.21). Catalysed by primary-amine oxidase: aoc2.
- Putrescine <=> N-Acetylputrescine. Acetyl-CoA + Putrescine <=> CoA + N-Acetylputrescine (R01154, EC 2.3.1.57). Catalysed by diamine N-acetyltransferase: 122866402, sat2a.1 (122870643), 122887914, sat2b (122888855).
- Spermidine <=> Spermine. S-Adenosylmethioninamine + Spermidine <=> 5'-Methylthioadenosine + Spermine (R02869, EC 2.5.1.22). Catalysed by spermine synthase: sms (122888489).
- 5-Hydroxy-L-tryptophan <=> 5-Hydroxy-N-formylkynurenine. 5-Hydroxy-L-tryptophan + Oxygen <=> 5-Hydroxy-N-formylkynurenine (R02702, EC 1.13.11.52). Catalysed by indoleamine 2,3-dioxygenase: ido1, 122884667.
- 5-Hydroxy-N-formylkynurenine <=> 5-Hydroxykynurenine. 5-Hydroxy-N-formylkynurenine + H2O <=> 5-Hydroxykynurenine + Formate (R04911, EC 3.5.1.9). Catalysed by arylformamidase: afmid.
- L-Noradrenaline <=> 3,4-Dihydroxymandelaldehyde. L-Noradrenaline + H2O + Oxygen <=> 3,4-Dihydroxymandelaldehyde + Ammonia + Hydrogen peroxide (R02532, EC 1.4.3.4). Catalysed by monoamine oxidase: si:ch211-127i16.2, maoa.
- 3,4-Dihydroxymandelaldehyde <=> L-Adrenaline. L-Adrenaline + H2O + Oxygen <=> 3,4-Dihydroxymandelaldehyde + Methylamine + Hydrogen peroxide (R02919, EC 1.4.3.4). Catalysed by monoamine oxidase: si:ch211-127i16.2, maoa.
- L-Adrenaline <=> L-Metanephrine. S-Adenosyl-L-methionine + L-Adrenaline <=> S-Adenosyl-L-homocysteine + L-Metanephrine (R02920, EC 2.1.1.6). Catalysed by catechol O-methyltransferase: tomt, 122879924, comtb.
- L-Metanephrine <=> 3-Methoxy-4-hydroxyphenylglycolaldehyde. L-Metanephrine + H2O + Oxygen <=> 3-Methoxy-4-hydroxyphenylglycolaldehyde + Hydrogen peroxide + Methylamine (R04894, EC 1.4.3.4). Catalysed by monoamine oxidase: si:ch211-127i16.2, maoa.
- 3-Methoxy-4-hydroxyphenylglycolaldehyde <=> 3-Methoxy-4-hydroxymandelate. 3-Methoxy-4-hydroxyphenylglycolaldehyde + NAD+ + H2O <=> 3-Methoxy-4-hydroxymandelate + NADH + H+ (R04891, EC 1.2.1.5). Catalysed by aldehyde dehydrogenase (NAD(P)+): aldh3b1, aldh3b4.
- 3-Methoxy-4-hydroxyphenylglycolaldehyde <=> 3-Methoxy-4-hydroxymandelate. 3-Methoxy-4-hydroxyphenylglycolaldehyde + NADP+ + H2O <=> 3-Methoxy-4-hydroxymandelate + NADPH + H+ (R04892, EC 1.2.1.5). Catalysed by aldehyde dehydrogenase (NAD(P)+): aldh3b1, aldh3b4.
- 3,4-Dihydroxymandelaldehyde <=> 3,4-Dihydroxyphenylethyleneglycol. 3,4-Dihydroxyphenylethyleneglycol + NAD+ <=> 3,4-Dihydroxymandelaldehyde + NADH + H+ (R04880, EC 1.1.1.1). Catalysed by S-(hydroxymethyl)glutathione dehydrogenase / alcohol dehydrogenase: 122861390, 122861391, 122879940, 122879941.
- 3,4-Dihydroxyphenylethyleneglycol <=> 3-Methoxy-4-hydroxyphenylethyleneglycol. S-Adenosyl-L-methionine + 3,4-Dihydroxyphenylethyleneglycol <=> S-Adenosyl-L-homocysteine + 3-Methoxy-4-hydroxyphenylethyleneglycol (R04881, EC 2.1.1.6). Catalysed by catechol O-methyltransferase: tomt, 122879924, comtb.
- 3,4-Dihydroxymandelaldehyde <=> 3,4-Dihydroxymandelate. 3,4-Dihydroxymandelaldehyde + NAD+ + H2O <=> 3,4-Dihydroxymandelate + NADH + H+ (R04882, EC 1.2.1.5). Catalysed by aldehyde dehydrogenase (NAD(P)+): aldh3b1, aldh3b4.
- 3,4-Dihydroxymandelate <=> 3-Methoxy-4-hydroxymandelate. S-Adenosyl-L-methionine + 3,4-Dihydroxymandelate <=> S-Adenosyl-L-homocysteine + 3-Methoxy-4-hydroxymandelate (R04887, EC 2.1.1.6). Catalysed by catechol O-methyltransferase: tomt, 122879924, comtb.
- 3,4-Dihydroxymandelaldehyde <=> 3,4-Dihydroxymandelate. 3,4-Dihydroxymandelaldehyde + NADP+ + H2O <=> 3,4-Dihydroxymandelate + NADPH + H+ (R04883, EC 1.2.1.5). Catalysed by aldehyde dehydrogenase (NAD(P)+): aldh3b1, aldh3b4.
- L-Noradrenaline <=> L-Normetanephrine. S-Adenosyl-L-methionine + L-Noradrenaline <=> S-Adenosyl-L-homocysteine + L-Normetanephrine (R02534, EC 2.1.1.6). Catalysed by catechol O-methyltransferase: tomt, 122879924, comtb.
- L-Normetanephrine <=> 3-Methoxy-4-hydroxyphenylglycolaldehyde. L-Normetanephrine + H2O + Oxygen <=> 3-Methoxy-4-hydroxyphenylglycolaldehyde + Ammonia + Hydrogen peroxide (R04893, EC 1.4.3.4). Catalysed by monoamine oxidase: si:ch211-127i16.2, maoa.
- L-Glutamate 5-semialdehyde <=> L-Glutamate. L-Glutamate 5-semialdehyde + NAD+ + H2O <=> L-Glutamate + NADH + H+ (R00245, EC 1.2.1.88). Catalysed by 1-pyrroline-5-carboxylate dehydrogenase: 122886265, 122886373.
- 3'-Phosphoadenylyl sulfate <=> Adenylyl sulfate. 3'-Phosphoadenylyl sulfate + H2O <=> Adenylyl sulfate + Orthophosphate (R00508, EC 3.1.3.7). Catalysed by 3'(2'), 5'-bisphosphate nucleotidase: bpnt1 (122863716); Golgi-resident PAP phosphatase: bpnt2 (122887664).
- D-Galactose <=> Galactitol. D-Galactose + NADH + H+ <=> Galactitol + NAD+ (R01093, EC 1.1.1.21). Catalysed by aldehyde reductase: 122871099.
- D-Galactose <=> Galactitol. D-Galactose + NADPH + H+ <=> Galactitol + NADP+ (R01095, EC 1.1.1.21). Catalysed by aldehyde reductase: 122871099.
- UDP-alpha-D-galactose <=> Lactose. UDP-alpha-D-galactose + D-Glucose <=> UDP + Lactose (R00503, EC 2.4.1.22). Catalysed by beta-1,4-galactosyltransferase 1: 122866691, b4galt1l; beta-1,4-galactosyltransferase 2: b4galt2.
- Lactose <=> alpha-D-Glucose + D-Galactose. Lactose + H2O <=> alpha-D-Glucose + D-Galactose (R01678, EC 3.2.1.108, 3.2.1.23). Catalysed by lactase-phlorizin hydrolase: 122885239; beta-galactosidase: glb1.
- Raffinose <=> Sucrose. Raffinose + H2O <=> D-Galactose + Sucrose (R01103, EC 3.2.1.22). Catalysed by alpha-galactosidase: gla (122880467).
- Melibiose <=> D-Glucose. Melibiose + H2O <=> D-Galactose + D-Glucose (R01101, EC 3.2.1.22). Catalysed by alpha-galactosidase: gla.
- D-Gal alpha 1->6D-Gal alpha 1->6D-Glucose <=> D-Galactose. D-Gal alpha 1->6D-Gal alpha 1->6D-Glucose + H2O <=> D-Galactose + Melibiose (R05549, EC 3.2.1.22). Catalysed by alpha-galactosidase: gla.
- Raffinose <=> Stachyose. Stachyose + H2O <=> Raffinose + D-Galactose (R03634, EC 3.2.1.22). Catalysed by alpha-galactosidase: gla.
- 1-Alkyl-2-acylglycerol <=> 1-Alkyl-2-acylglycerophosphoethanolamine. CDP-ethanolamine + 1-Alkyl-2-acylglycerol <=> CMP + 1-Alkyl-2-acylglycerophosphoethanolamine (R06364, EC 2.7.8.1). Catalysed by ethanolaminephosphotransferase: selenoi; choline/ethanolamine phosphotransferase: cept1b.
- sn-Glycerol 3-phosphate <=> Glycerol. ATP + Glycerol <=> ADP + sn-Glycerol 3-phosphate (R00847, EC 2.7.1.30). Catalysed by glycerol kinase: gk (122872186), 122885501.
- sn-Glycerol 3-phosphate <=> Glycerone phosphate. sn-Glycerol 3-phosphate + FAD <=> Glycerone phosphate + FADH2 (R00848, EC 1.1.5.3). Catalysed by glycerol-3-phosphate dehydrogenase: gpd2 (122871799).
- Acylglycerone phosphate <=> O-Alkylglycerone phosphate. Acylglycerone phosphate + Long-chain alcohol <=> O-Alkylglycerone phosphate + Long-chain acid anion (R04311, EC 2.5.1.26). Catalysed by alkyldihydroxyacetonephosphate synthase: agps (122885565).
- 1-Alkyl-2-acetyl-sn-glycerol <=> 2-Acetyl-1-alkyl-sn-glycero-3-phosphocholine. CDP-choline + 1-Alkyl-2-acetyl-sn-glycerol <=> CMP + 2-Acetyl-1-alkyl-sn-glycero-3-phosphocholine (R04321, EC 2.7.8.2). Catalysed by diacylglycerol cholinephosphotransferase: chpt1; choline/ethanolamine phosphotransferase: cept1b.
- 2-Acetyl-1-alkyl-sn-glycero-3-phosphocholine <=> 1-Organyl-2-lyso-sn-glycero-3-phosphocholine. Acetyl-CoA + 1-Organyl-2-lyso-sn-glycero-3-phosphocholine <=> CoA + 2-Acetyl-1-alkyl-sn-glycero-3-phosphocholine (R03437, EC 2.3.1.67). Catalysed by lysophosphatidylcholine acyltransferase / lyso-PAF acetyltransferase: lpcat1 (122864384), lpcat2 (122877772), 122881558; lysophospholipid acyltransferase: lpcat4 (122869761).
- 1-Organyl-2-lyso-sn-glycero-3-phosphocholine <=> 1-Radyl-2-acyl-sn-glycero-3-phosphocholine. Acyl-CoA + 1-Organyl-2-lyso-sn-glycero-3-phosphocholine <=> CoA + 1-Radyl-2-acyl-sn-glycero-3-phosphocholine (R03438, EC 2.3.1.23). Catalysed by lysophosphatidylcholine acyltransferase / lyso-PAF acetyltransferase: lpcat1, lpcat2, 122881558.
- 1-Organyl-2-lyso-sn-glycero-3-phosphocholine <=> 1-Radyl-2-acyl-sn-glycero-3-phosphocholine. 1-Radyl-2-acyl-sn-glycero-3-phosphocholine + H2O <=> 1-Organyl-2-lyso-sn-glycero-3-phosphocholine + Carboxylate (R07387, EC 3.1.1.4). Catalysed by secretory phospholipase A2: 122865926, 122865927, pla2g3, pla2g10, 122872315, pla2g12a, pla2g1b, 122876655, proca1, pla2g12b; cytosolic phospholipase A2: 122869250, pla2g4ab, pla2g4f.1; calcium-independent phospholipase A2: pla2g6; HRAS-like suppressor 3: 122861939, plaat1l, 122880254.
